Cardiolipin Biosynthesis CL(i-13:0/15:0/18:0/18:2(9Z,11Z)) (SMP0311826)

Organism: Mus musculus
Category: Metabolite Pathway / Metabolic

Description
Cardiolipin (CL) is an important component of the inner mitochondrial membrane where it constitutes about 20% of the total lipid composition. It is essential for the optimal function of numerous enzymes that are involved in mitochondrial energy metabolism (Wikipedia). Cardiolipin biosynthesis occurs mainly in the mitochondria, but there also exists an alternative synthesis route for CDP-diacylglycerol that takes place in the endoplasmic reticulum. This second route may supplement this pathway. All membrane-localized enzymes are coloured dark green in the image. First, dihydroxyacetone phosphate (or glycerone phosphate) from glycolysis is used by the cytosolic enzyme glycerol-3-phosphate dehydrogenase [NAD(+)] to synthesize sn-glycerol 3-phosphate. Second, the mitochondrial outer membrane enzyme glycerol-3-phosphate acyltransferase esterifies an acyl-group to the sn-1 position of sn-glycerol 3-phosphate to form 1-acyl-sn-glycerol 3-phosphate (lysophosphatidic acid or LPA). Third, the enzyme 1-acyl-sn-glycerol-3-phosphate acyltransferase converts LPA into phosphatidic acid (PA or 1,2-diacyl-sn-glycerol 3-phosphate) by esterifying an acyl-group to the sn-2 position of the glycerol backbone. PA is then transferred to the inner mitochondrial membrane to continue cardiolipin synthesis. Fourth, magnesium-dependent phosphatidate cytidylyltransferase catalyzes the conversion of PA into CDP-diacylglycerol. Fifth, CDP-diacylglycerol--glycerol-3-phosphate 3-phosphatidyltransferase synthesizes phosphatidylglycerophosphate (PGP). Sixth, phosphatidylglycerophosphatase and protein-tyrosine phosphatase dephosphorylates PGP to form phosphatidylglycerol (PG). Last, cardiolipin synthase catalyzes the synthesis of cardiolipin by transferring a phosphatidyl group from a second CDP-diacylglycerol to PG. It requires a divalent metal cation cofactor.

References
PMID 3027100, PMID 3755721, PMID 3015943, PMID 1721057, PMID 16682971, PMID 16141072